Biosynthesis of secondary metabolites - Dolosigranulum savutiense
KEGG pathway dst01110
Organism: Dolosigranulum savutiense (Prokaryotes > Bacteria > Bacilli > Dolosigranulum)
Genes are placed on KEGG's reference pathway by orthology. The organism may not use every step.
Only part of this genome's gene assignments is listed here.
Class: Pathway map

[C5 isoprenoid biosynthesis, mevalonate pathway (module M00095, partly present)]
1. Acetyl-CoA <=> Acetoacetyl-CoA. Reaction R00238.
2. Acetoacetyl-CoA + Acetyl-CoA <=> (S)-3-Hydroxy-3-methylglutaryl-CoA. (S)-3-Hydroxy-3-methylglutaryl-CoA + CoA <=> Acetyl-CoA + H2O + Acetoacetyl-CoA (R01978, EC 2.3.3.10). Catalysed by hydroxymethylglutaryl-CoA synthase: VUQ06_05900.
3. (S)-3-Hydroxy-3-methylglutaryl-CoA <=> (R)-Mevalonate. Reaction R02082.
4. (R)-Mevalonate <=> (R)-5-Phosphomevalonate. ATP + (R)-Mevalonate <=> ADP + (R)-5-Phosphomevalonate (R02245, EC 2.7.1.36). Catalysed by mevalonate kinase: mvk (VUQ06_06135).
5. (R)-5-Phosphomevalonate <=> (R)-5-Diphosphomevalonate. Reaction R03245.
6. (R)-5-Diphosphomevalonate <=> Isopentenyl diphosphate. ATP + (R)-5-Diphosphomevalonate <=> ADP + Orthophosphate + Isopentenyl diphosphate + CO2 (R01121, EC 4.1.1.33). Catalysed by diphosphomevalonate decarboxylase: mvaD (VUQ06_06130).
7. Isopentenyl diphosphate <=> Dimethylallyl diphosphate (R01123, EC 5.3.3.2). Catalysed by isopentenyl-diphosphate Delta-isomerase: fni (VUQ06_06120).

[Further reactions]
* 3-Methyl-2-oxobutanoic acid <=> L-Valine. L-Valine + 2-Oxoglutarate <=> 3-Methyl-2-oxobutanoic acid + L-Glutamate (R01214, EC 2.6.1.42). Catalysed by branched-chain amino acid aminotransferase: VUQ06_05985.
* (S)-3-Methyl-2-oxopentanoic acid <=> L-Isoleucine. L-Isoleucine + 2-Oxoglutarate <=> (S)-3-Methyl-2-oxopentanoic acid + L-Glutamate (R02199, EC 2.6.1.42). Catalysed by branched-chain amino acid aminotransferase: VUQ06_05985.
* Glycine <=> L-Serine. 5,10-Methylenetetrahydrofolate + Glycine + H2O <=> Tetrahydrofolate + L-Serine (R00945, EC 2.1.2.1). Catalysed by glycine hydroxymethyltransferase: glyA (VUQ06_08090).
* Glycine <=> Ammonia. Glycine + Tetrahydrofolate + NAD+ <=> 5,10-Methylenetetrahydrofolate + Ammonia + CO2 + NADH + H+ (R01221, EC 1.4.1.27). Catalysed by glycine cleavage system P protein (glycine dehydrogenase) subunit 1: gcvPA (VUQ06_00360); dihydrolipoyl dehydrogenase: lpdA (VUQ06_01485), lpdA (VUQ06_07150); glycine cleavage system T protein (aminomethyltransferase): gcvT (VUQ06_00370).
* 5-Amino-6-(5'-phospho-D-ribitylamino)uracil <=> 5-Amino-6-(1-D-ribitylamino)uracil. 5-Amino-6-(5'-phospho-D-ribitylamino)uracil + H2O <=> 5-Amino-6-(1-D-ribitylamino)uracil + Orthophosphate (R07280, EC 3.1.3.104). Catalysed by 5-amino-6-(5-phospho-D-ribitylamino)uracil phosphatase: VUQ06_07390.
* D-Fructose 6-phosphate <=> D-Mannose 6-phosphate. D-Mannose 6-phosphate <=> D-Fructose 6-phosphate (R00772, EC 5.3.1.8). Catalysed by mannose-6-phosphate isomerase: manA (VUQ06_03325).
* L-Methionine <=> S-Adenosyl-L-methionine. Orthophosphate + Diphosphate + S-Adenosyl-L-methionine <=> ATP + L-Methionine + H2O (R00177, EC 2.5.1.6). Catalysed by S-adenosylmethionine synthetase: metK (VUQ06_01350).
* ADP-glucose <=> Amylose. ADP-glucose + Amylose <=> ADP + Amylose (R02421, EC 2.4.1.21). Catalysed by starch synthase: glgA (VUQ06_08625).
* Amylose <=> Starch (R02110, EC 2.4.1.18). Catalysed by 1,4-alpha-glucan branching enzyme: glgB (VUQ06_08610).
* Ammonia <=> L-Glutamine. ATP + L-Glutamate + Ammonia <=> ADP + Orthophosphate + L-Glutamine (R00253, EC 6.3.1.2). Catalysed by glutamine synthetase: glnA (VUQ06_07500).
* Carbamoyl phosphate <=> L-Citrulline. Carbamoyl phosphate + L-Ornithine <=> Orthophosphate + L-Citrulline (R01398, EC 2.1.3.3). Catalysed by ornithine carbamoyltransferase: argF (VUQ06_02270).
* Acetyl-CoA <=> Malonyl-CoA. ATP + Acetyl-CoA + HCO3- <=> ADP + Orthophosphate + Malonyl-CoA (R00742, EC 6.4.1.2). Catalysed by acetyl-CoA carboxylase, biotin carboxylase subunit: accC (VUQ06_03240); acetyl-CoA carboxylase carboxyl transferase subunit beta: accD (VUQ06_03235); acetyl-CoA carboxylase biotin carboxyl carrier protein: accB (VUQ06_03250).
* Malonyl-CoA <=> Dodecanoyl-[acyl-carrier protein]. Malonyl-CoA + Acetyl-CoA <=> Dodecanoyl-[acyl-carrier protein] (R11671). Catalysed by 3-oxoacyl-[acyl-carrier protein] reductase: fabG (VUQ06_03260).
* Phosphoenolpyruvate + Glycerone <=> Pyruvate + Glycerone phosphate (R01012, EC 2.7.1.121). Catalysed by phosphoenolpyruvate---glycerone phosphotransferase subunit DhaK: dhaK (VUQ06_01540).
* Pyruvate <=> Acetyl-CoA. Pyruvate + CoA + NAD+ <=> Acetyl-CoA + CO2 + NADH + H+ (R00209, EC 1.2.1.104). Catalysed by pyruvate dehydrogenase E1 component subunit alpha: pdhA (VUQ06_07135); pyruvate dehydrogenase E1 component subunit beta: VUQ06_07140; dihydrolipoyl dehydrogenase: lpdA.
* Dimethylallyl diphosphate <=> tRNA containing 6-isopentenyladenosine. Dimethylallyl diphosphate + tRNA adenine <=> Diphosphate + tRNA containing 6-isopentenyladenosine (R01122, EC 2.5.1.75). Catalysed by tRNA dimethylallyltransferase: miaA (VUQ06_00030).
* 2-Oxoglutarate <=> Succinyl-CoA. 2-Oxoglutarate + CoA + NAD+ <=> Succinyl-CoA + CO2 + NADH + H+ (R08549, EC 1.2.1.105). Catalysed by dihydrolipoyl dehydrogenase: lpdA.
* 2-Oxo-5-methylthiopentanoic acid <=> Homomethionine. 2-Oxo-5-methylthiopentanoic acid + L-Amino acid <=> Homomethionine + 2-Oxo acid (R08622, EC 2.6.1.-). Catalysed by branched-chain amino acid aminotransferase: VUQ06_05985.
* L-Homocysteine <=> L-Methionine. 5-Methyltetrahydropteroyltri-L-glutamate + L-Homocysteine <=> Tetrahydropteroyltri-L-glutamate + L-Methionine (R04405, EC 2.1.1.14). Catalysed by 5-methyltetrahydropteroyltriglutamate--homocysteine methyltransferase: metE (VUQ06_01865).
* 2-Phospho-D-glycerate <=> Phosphoenolpyruvate. 2-Phospho-D-glycerate <=> Phosphoenolpyruvate + H2O (R00658, EC 4.2.1.11). Catalysed by enolase 1/2/3: eno (VUQ06_01375).
* 2-Phospho-D-glycerate <=> 3-Phospho-D-glycerate (R01518, EC 5.4.2.12). Catalysed by 2,3-bisphosphoglycerate-independent phosphoglycerate mutase: gpmI (VUQ06_01380).
* ATP + Glycerol <=> ADP + sn-Glycerol 3-phosphate (R00847, EC 2.7.1.30). Catalysed by glycerol kinase: glpK (VUQ06_01550).
* sn-Glycerol 3-phosphate <=> Glycerone phosphate. sn-Glycerol 3-phosphate + Oxygen <=> Glycerone phosphate + Hydrogen peroxide (R00846, EC 1.1.3.21). Catalysed by alpha-glycerophosphate oxidase: glpO (VUQ06_01545).
* sn-Glycerol 3-phosphate <=> 1-Acyl-sn-glycerol 3-phosphate. Acyl phosphate + sn-Glycerol 3-phosphate <=> 1-Acyl-sn-glycerol 3-phosphate + Orthophosphate (R12241, EC 2.3.1.275). Catalysed by acyl phosphate:glycerol-3-phosphate acyltransferase: plsY (VUQ06_08775).
* D-Ribulose 5-phosphate <=> D-Xylulose 5-phosphate (R01529, EC 5.1.3.1). Catalysed by ribulose-phosphate 3-epimerase: rpe (VUQ06_01115).
* D-Fructose 6-phosphate <=> D-Fructose 1,6-bisphosphate. ATP + D-Fructose 6-phosphate <=> ADP + D-Fructose 1,6-bisphosphate (R00756, EC 2.7.1.11). Catalysed by 6-phosphofructokinase 1: pfkA (VUQ06_07410).
* D-Glyceraldehyde 3-phosphate <=> Glycerone phosphate (R01015, EC 5.3.1.1). Catalysed by triosephosphate isomerase (TIM): tpiA (VUQ06_01385).
* D-Glyceraldehyde 3-phosphate <=> 3-Phospho-D-glyceroyl phosphate. D-Glyceraldehyde 3-phosphate + Orthophosphate + NAD+ <=> 3-Phospho-D-glyceroyl phosphate + NADH + H+ (R01061, EC 1.2.1.12). Catalysed by glyceraldehyde 3-phosphate dehydrogenase (phosphorylating): gap (VUQ06_01400).
* D-Glyceraldehyde 3-phosphate + D-Fructose 6-phosphate <=> D-Erythrose 4-phosphate + D-Xylulose 5-phosphate. D-Fructose 6-phosphate + D-Glyceraldehyde 3-phosphate <=> D-Erythrose 4-phosphate + D-Xylulose 5-phosphate (R01067, EC 2.2.1.1). Catalysed by transketolase: VUQ06_02900, VUQ06_02905, tkt (VUQ06_07625).
* D-Glyceraldehyde 3-phosphate + Sedoheptulose 7-phosphate <=> D-Xylulose 5-phosphate + D-Ribose 5-phosphate. Sedoheptulose 7-phosphate + D-Glyceraldehyde 3-phosphate <=> D-Ribose 5-phosphate + D-Xylulose 5-phosphate (R01641, EC 2.2.1.1). Catalysed by transketolase: VUQ06_02900, VUQ06_02905, tkt.
* D-Ribose 5-phosphate <=> D-Ribulose 5-phosphate (R01056, EC 5.3.1.6). Catalysed by ribose 5-phosphate isomerase A: rpiA (VUQ06_06090).
* 2-Oxoadipate <=> Glutaryl-CoA. 2-Oxoadipate + CoA + NAD+ <=> Glutaryl-CoA + CO2 + NADH + H+ (R01933, EC 1.2.1.-). Catalysed by dihydrolipoyl dehydrogenase: lpdA.
* L-Arginine <=> L-Citrulline. L-Arginine + H2O <=> L-Citrulline + Ammonia (R00552, EC 3.5.3.6). Catalysed by arginine deiminase: arcA (VUQ06_02275).
* beta-D-Glucose 6-phosphate <=> D-Glucono-1,5-lactone 6-phosphate. beta-D-Glucose 6-phosphate + NADP+ <=> D-Glucono-1,5-lactone 6-phosphate + NADPH + H+ (R02736, EC 1.1.1.363, 1.1.1.49). Catalysed by glucose-6-phosphate 1-dehydrogenase: zwf (VUQ06_09135).
* 6-Phospho-D-gluconate <=> D-Ribulose 5-phosphate. 6-Phospho-D-gluconate + NADP+ <=> D-Ribulose 5-phosphate + CO2 + NADPH + H+ (R01528, EC 1.1.1.44). Catalysed by 6-phosphogluconate dehydrogenase: gndA (VUQ06_08370).
* 6-Phospho-D-gluconate <=> D-Ribulose 5-phosphate. 6-Phospho-D-gluconate + NAD+ <=> D-Ribulose 5-phosphate + CO2 + NADH + H+ (R10221, EC 1.1.1.343). Catalysed by 6-phosphogluconate dehydrogenase: gndA.
* beta-D-Glucose 6-phosphate <=> D-Glucono-1,5-lactone 6-phosphate. beta-D-Glucose 6-phosphate + NAD+ <=> D-Glucono-1,5-lactone 6-phosphate + NADH + H+ (R10907, EC 1.1.1.363). Catalysed by glucose-6-phosphate 1-dehydrogenase: zwf.
* D-Glucose 6-phosphate <=> D-Glucose. ATP + D-Glucose <=> ADP + D-Glucose 6-phosphate (R00299, EC 2.7.1.2). Catalysed by glucokinase: VUQ06_09040.
* 1D-myo-Inositol 3-phosphate <=> myo-Inositol. 1D-myo-Inositol 3-phosphate + H2O <=> myo-Inositol + Orthophosphate (R01187, EC 3.1.3.25). Catalysed by myo-inositol-1(or 4)-monophosphatase: VUQ06_07185.
* Starch <=> Maltose + Dextrin. Starch <=> Dextrin + Maltose (R02112, EC 3.2.1.1). Catalysed by alpha-amylase: VUQ06_03420.
* Maltodextrin <=> Maltose. Maltodextrin + H2O <=> Maltose (R11262, EC 3.2.1.1). Catalysed by alpha-amylase: VUQ06_03420.
* Aminofructose 6-phosphate <=> Iminoerythrose 4-phosphate. Aminofructose 6-phosphate + D-Ribose 5-phosphate <=> Iminoerythrose 4-phosphate + Sedoheptulose 7-phosphate (R06590, EC 2.2.1.1). Catalysed by transketolase: VUQ06_02900, VUQ06_02905, tkt.
* AMP <=> ADP. ATP + AMP <=> 2 ADP (R00127, EC 2.7.4.3). Catalysed by adenylate kinase: VUQ06_03115.
* IMP <=> Xanthosine 5'-phosphate. IMP + NAD+ + H2O <=> Xanthosine 5'-phosphate + NADH + H+ (R01130, EC 1.1.1.205). Catalysed by IMP dehydrogenase: guaB (VUQ06_06820).
* Xanthosine 5'-phosphate <=> Xanthine. Xanthosine 5'-phosphate + Diphosphate <=> Xanthine + 5-Phospho-alpha-D-ribose 1-diphosphate (R02142, EC 2.4.2.8). Catalysed by hypoxanthine phosphoribosyltransferase: hpt (VUQ06_04405).
* Xanthosine <=> Xanthine. Xanthosine + Orthophosphate <=> Xanthine + alpha-D-Ribose 1-phosphate (R02297, EC 2.4.2.1). Catalysed by purine-nucleoside phosphorylase: deoD (VUQ06_08660).
* L-Asparagine <=> L-Aspartate. ATP + L-Aspartate + L-Glutamine + H2O <=> AMP + Diphosphate + L-Asparagine + L-Glutamate (R00578, EC 6.3.5.4). Catalysed by asparagine synthase (glutamine-hydrolysing): asnB (VUQ06_08560).
* (S)-Lactate <=> Pyruvate. (S)-Lactate + NAD+ <=> Pyruvate + NADH + H+ (R00703, EC 1.1.1.27). Catalysed by L-lactate dehydrogenase: VUQ06_03290.
* Ethanol <=> Acetaldehyde. Ethanol + NAD+ <=> Acetaldehyde + NADH + H+ (R00754, EC 1.1.1.1). Catalysed by acetaldehyde dehydrogenase / alcohol dehydrogenase: adhE (VUQ06_05540); alcohol dehydrogenase, propanol-preferring: adhP (VUQ06_07040).
* L-Leucine <=> 4-Methyl-2-oxopentanoate. L-Leucine + 2-Oxoglutarate <=> 4-Methyl-2-oxopentanoate + L-Glutamate (R01090, EC 2.6.1.42). Catalysed by branched-chain amino acid aminotransferase: VUQ06_05985.
* beta-D-Glucose <=> beta-D-Glucose 6-phosphate. ATP + beta-D-Glucose <=> ADP + beta-D-Glucose 6-phosphate (R01600, EC 2.7.1.2). Catalysed by glucokinase: VUQ06_09040.
* Apo-[acyl-carrier protein] <=> Acyl-carrier protein. CoA + Apo-[acyl-carrier protein] <=> Adenosine 3',5'-bisphosphate + Acyl-carrier protein (R01625, EC 2.7.8.7). Catalysed by holo-[acyl-carrier protein] synthase: acpS (VUQ06_02030).
* alpha-D-Glucose <=> alpha-D-Glucose 6-phosphate. ATP + alpha-D-Glucose <=> ADP + alpha-D-Glucose 6-phosphate (R01786, EC 2.7.1.2). Catalysed by glucokinase: VUQ06_09040.
* (R,R)-Butane-2,3-diol <=> (R)-Acetoin. (R,R)-Butane-2,3-diol + NAD+ <=> (R)-Acetoin + NADH + H+ (R02946, EC 1.1.1.4). Catalysed by (R,R)-butanediol dehydrogenase / meso-butanediol dehydrogenase / diacetyl reductase: VUQ06_05835.
* Aminoimidazole ribotide <=> 5-Carboxyamino-1-(5-phospho-D-ribosyl)imidazole. ATP + Aminoimidazole ribotide + HCO3- <=> ADP + Orthophosphate + 5-Carboxyamino-1-(5-phospho-D-ribosyl)imidazole (R07404, EC 6.3.4.18). Catalysed by 5-(carboxyamino)imidazole ribonucleotide synthase: VUQ06_08145.
* 1-(5'-Phosphoribosyl)-5-amino-4-(N-succinocarboxamide)-imidazole <=> 1-(5'-Phosphoribosyl)-5-amino-4-imidazolecarboxamide. 1-(5'-Phosphoribosyl)-5-amino-4-(N-succinocarboxamide)-imidazole <=> Fumarate + 1-(5'-Phosphoribosyl)-5-amino-4-imidazolecarboxamide (R04559, EC 4.3.2.2). Catalysed by adenylosuccinate lyase: purB (VUQ06_04240).
* meso-2,3-Butanediol <=> (S)-Acetoin. meso-2,3-Butanediol + NAD+ <=> (S)-Acetoin + NADH + H+ (R10504, EC 1.1.1.-). Catalysed by (R,R)-butanediol dehydrogenase / meso-butanediol dehydrogenase / diacetyl reductase: VUQ06_05835.
* (S)-3-Methyl-2-oxopentanoic acid + Enzyme N6-(lipoyl)lysine <=> [Dihydrolipoyllysine-residue (2-methylpropanoyl)transferase] S-(2-methylbutanoyl)dihydrolipoyllysine + CO2 (R04225, EC 1.2.4.4). Catalysed by 2-oxoisovalerate dehydrogenase E1 component subunit alpha: VUQ06_01480.
* Enzyme N6-(dihydrolipoyl)lysine + NAD+ <=> Enzyme N6-(lipoyl)lysine + NADH + H+ (R07618, EC 1.8.1.4). Catalysed by dihydrolipoyl dehydrogenase: lpdA.

[Other genes on the map]
* plsX (VUQ06_01085): phosphate acyltransferase [K03621; EC 2.3.1.274]
